EMBL GEMs Lagierella massiliensis SIT14: Cell Envelope Biosynthesis
Organism: Lagierella massiliensis SIT14
36 reactions and 16 genes.
The model file names no subsystems; reactions are grouped by the subsystem or pathway that their identifiers have in BiGG, VMH, KEGG or MetaCyc, so a group may be only a fragment of its pathway.

1. Acyl-[acyl-carrier-protein] synthetase  (n-C16:1) (AACPS4)
   Acyl carrier protein + ATP + Hexadecenoate (n-C16:1) → AMP + Cis-hexadec-9-enoyl-[acyl-carrier protein] (n-C16:1) + Diphosphate  (cytosol)

2. Acyl-[acyl-carrier-protein] synthetase  (n-C18:1) (AACPS5)
   Acyl carrier protein + ATP + Octadecenoate (n-C18:1) → AMP + Cis-octadec-11-enoyl-[acyl-carrier protein] (n-C18:1) + Diphosphate  (cytosol)

3. Acyl-[acyl-carrier-protein] synthetase  (n-C18:0) (AACPS6), EC 6.2.1.20
   Acyl carrier protein + ATP + Octadecanoate (n-C18:0) → AMP + Octadecanoyl-ACP (n-C18:0ACP) + Diphosphate  (cytosol)

4. D-alanine-D-alanine ligase (reversible) (ALAALAr), EC 6.3.2.4
   2 D-Alanine + ATP ⇌ ADP + D-Alanyl-D-alanine + H+ + Phosphate  (cytosol)
   Genes: WP_082420164.1

5. UDP-N-acetylmuramoyl-L-alanyl-D-glutamyl-meso-2,6-diaminopimeloyl-D-alanyl-D-alanine synthetase (UGMDDS), EC 6.3.2.10
   D-Alanyl-D-alanine + ATP + UDP-N-acetylmuramoyl-L-alanyl-D-gamma-glutamyl-meso-2,6-diaminopimelate → ADP + H+ + Phosphate + UDP-N-acetylmuramoyl-L-alanyl-D-glutamyl-meso-2,6-diaminopimeloyl-D-alanyl-D-alanine  (cytosol)
   Genes: WP_055078071.1

6. Phospho-N-acetylmuramoyl-pentapeptide-transferase (meso-2,6-diaminopimelate) (PAPPT3), EC 2.7.8.13
   Undecaprenyl phosphate + UDP-N-acetylmuramoyl-L-alanyl-D-glutamyl-meso-2,6-diaminopimeloyl-D-alanyl-D-alanine → Undecaprenyl-diphospho-N-acetylmuramoyl-L-alanyl-D-glutamyl-meso-2,6-diaminopimeloyl-D-alanyl-D-alanine + UMP  (cytosol)
   Genes: WP_055079306.1

7. UDP-N-acetylglucosamine-N-acetylmuramyl-(pentapeptide)pyrophosphoryl-undecaprenol N-acetylglucosamine transferase (UAGPT3), EC 2.4.1.227
   UDP-N-acetyl-D-glucosamine + Undecaprenyl-diphospho-N-acetylmuramoyl-L-alanyl-D-glutamyl-meso-2,6-diaminopimeloyl-D-alanyl-D-alanine → H+ + Undecaprenyl-diphospho-N-acetylmuramoyl-(N-acetylglucosamine)-L-ala-D-glu-meso-2,6-diaminopimeloyl-D-ala-D-ala + UDP  (cytosol)
   Genes: WP_055079303.1

8. PBP substrate translocator (UAAGMDt)
   Undecaprenyl-diphospho-N-acetylmuramoyl-(N-acetylglucosamine)-L-ala-D-glu-meso-2,6-diaminopimeloyl-D-ala-D-ala [cytosol] ⇌ Undecaprenyl-diphospho-N-acetylmuramoyl-(N-acetylglucosamine)-L-ala-D-glu-meso-2,6-diaminopimeloyl-D-ala-D-ala [extracellular space]

9. Fatty-acid-CoA thioesterase (tetradecanoate) (FACOAE140), EC 3.1.2.2
   H2O + Tetradecanoyl-CoA (n-C14:0CoA) → CoA + H+ + Tetradecanoate (n-C14:0)  (cytosol)

10. Acyl-[acyl-carrier-protein] synthetase (n-C14:0) (AACPS1), EC 6.2.1.20
   Acyl carrier protein + ATP + Tetradecanoate (n-C14:0) → AMP + Myristoyl-ACP (n-C14:0ACP) + Diphosphate  (cytosol)

11. Fatty-acid-CoA thioesterase (hexadecanoate) (FACOAE160), EC 3.1.2.22
   H2O + Palmitoyl-CoA (n-C16:0CoA) → CoA + H+ + Hexadecanoate (n-C16:0)  (cytosol)

12. Acyl-[acyl-carrier-protein] synthetase  (n-C16:0) (AACPS3), EC 6.2.1.20
   Acyl carrier protein + ATP + Hexadecanoate (n-C16:0) → AMP + Palmitoyl-ACP (n-C16:0ACP) + Diphosphate  (cytosol)

13. Fatty-acid-CoA ligase (tetradecenoate transport via vectoral Co-A coupling) (FACOAL141t2pp)
   ATP [cytosol] + CoA [cytosol] + H+ [periplasm] + Tetradecenoate (n-C14:1) [periplasm] → AMP [cytosol] + H+ [cytosol] + Diphosphate [cytosol] + Tetradecenoyl-CoA (n-C14:1CoA) [cytosol]

14. Fatty-acid-CoA thioesterase (tetradecenoate) (FACOAE141)
   H2O + Tetradecenoyl-CoA (n-C14:1CoA) → CoA + H+ + Tetradecenoate (n-C14:1)  (cytosol)

15. Fatty-acid-CoA ligase (hexadecenoate transport via vectoral Co-A coupling) (FACOAL161t2pp)
   ATP [cytosol] + CoA [cytosol] + H+ [periplasm] + Hexadecenoate (n-C16:1) [periplasm] → AMP [cytosol] + H+ [cytosol] + Hexadecenoyl-CoA (n-C16:1CoA) [cytosol] + Diphosphate [cytosol]

16. Fatty-acid-CoA ligase (octadecanoate transport via vectoral Co-A coupling) (FACOAL180t2pp)
   ATP [cytosol] + CoA [cytosol] + H+ [periplasm] + Octadecanoate (n-C18:0) [periplasm] → AMP [cytosol] + H+ [cytosol] + Diphosphate [cytosol] + Stearoyl-CoA (n-C18:0CoA) [cytosol]

17. Fatty-acid-CoA ligase (octadecenoate transport via vectoral Co-A coupling) (FACOAL181t2pp)
   ATP [cytosol] + CoA [cytosol] + H+ [periplasm] + Octadecenoate (n-C18:1) [periplasm] → AMP [cytosol] + H+ [cytosol] + Octadecenoyl-CoA (n-C18:1CoA) [cytosol] + Diphosphate [cytosol]

18. Glucosamine-1-phosphate N-acetyltransferase (G1PACT), EC 2.3.1.157
   Acetyl-CoA + D-Glucosamine 1-phosphate → N-Acetyl-D-glucosamine 1-phosphate + CoA + H+  (cytosol)
   Genes: WP_055078042.1 or WP_055078449.1

19. UDP-N-acetylglucosamine diphosphorylase (UAGDP), EC 2.7.7.23
   N-Acetyl-D-glucosamine 1-phosphate + H+ + UTP → Diphosphate + UDP-N-acetyl-D-glucosamine  (cytosol)
   Genes: WP_055078042.1 or WP_055078449.1

20. UDP-N-acetylglucosamine 1-carboxyvinyltransferase (UAGCVT), EC 2.5.1.7
   Phosphoenolpyruvate + UDP-N-acetyl-D-glucosamine → Phosphate + UDP-N-acetyl-3-O-(1-carboxyvinyl)-D-glucosamine  (cytosol)
   Genes: WP_055078512.1

21. UDP-N-acetylenolpyruvoylglucosamine reductase (UAPGR), EC 1.3.1.98
   H+ + NADPH + UDP-N-acetyl-3-O-(1-carboxyvinyl)-D-glucosamine → NADP+ + UDP-N-acetylmuramate  (cytosol)
   Genes: WP_055079383.1

22. UDP-N-acetylmuramoyl-L-alanine synthetase (UAMAS), EC 6.3.2.8
   L-Alanine + ATP + UDP-N-acetylmuramate → ADP + H+ + Phosphate + UDP-N-acetylmuramoyl-L-alanine  (cytosol)
   Genes: WP_055078037.1

23. UDP-N-acetylmuramoyl-L-alanyl-D-glutamate synthetase (UAMAGS), EC 6.3.2.9
   ATP + D-Glutamate + UDP-N-acetylmuramoyl-L-alanine → ADP + H+ + Phosphate + UDP-N-acetylmuramoyl-L-alanyl-D-glutamate  (cytosol)
   Genes: WP_055079305.1

24. UDP-N-acetylmuramoyl-L-alanyl-D-glutamyl-meso-2,6-diaminopimelate synthetase (UAAGDS), EC 6.3.2.13
   Meso-2,6-Diaminoheptanedioate + ATP + UDP-N-acetylmuramoyl-L-alanyl-D-glutamate → ADP + H+ + Phosphate + UDP-N-acetylmuramoyl-L-alanyl-D-gamma-glutamyl-meso-2,6-diaminopimelate  (cytosol)
   Genes: WP_055078622.1

25. UTP-glucose-1-phosphate uridylyltransferase (irreversible) (GALUi), EC 2.7.7.9
   D-Glucose 1-phosphate + H+ + UTP → Diphosphate + UDPglucose  (cytosol)

26. UDPglucose 6-dehydrogenase (UDPGD), EC 1.1.1.22
   H2O + 2 NAD+ + UDPglucose → 3 H+ + 2 NADH + UDP-D-glucuronate  (cytosol)
   Genes: WP_055078450.1

27. Glutamine-fructose-6-phosphate transaminase (GF6PTA), EC 2.6.1.16
   D-Fructose 6-phosphate + L-Glutamine → D-Glucosamine 6-phosphate + L-Glutamate  (cytosol)

28. Phosphoglucosamine mutase (PGAMT), EC 5.4.2.10
   D-Glucosamine 1-phosphate ⇌ D-Glucosamine 6-phosphate  (cytosol)
   Genes: WP_055079358.1

29. Glutamate racemase (GLUR), EC 5.1.1.3
   D-Glutamate ⇌ L-Glutamate  (cytosol)
   Genes: WP_082420181.1

30. Murein D,D-carboxypeptidase (murein5px4p) (periplasm) (MDDCP1ex), EC 3.4.16.4
   H2O + Two disacharide linked murein units, pentapeptide crosslinked tetrapeptide (A2pm->D-ala) (middle of chain) → D-Alanine + Two disacharide linked murein units, tetrapeptide corsslinked tetrapeptide (A2pm->D-ala) (middle of chain)  (extracellular space)
   Genes: WP_055078682.1

31. Murein D,D-carboxypeptidase (murein5px4px4p) (periplasm) (MDDCP2ex), EC 3.4.16.4
   H2O + Three disacharide linked murein units (pentapeptide crosslinked tetrapeptide (A2pm->D-ala) tetrapeptide corsslinked tetrapeptide (A2pm->D-ala)) (middle of chain) → D-Alanine + Three disacharide linked murein units (tetrapeptide crosslinked tetrapeptide (A2pm->D-ala) & tetrapeptide corsslinked tetrapeptide (A2pm->D-ala)) (middle of chain)  (extracellular space)
   Genes: WP_055078682.1

32. Murein D,D-carboxypeptidase (murein5p5p) (periplasm) (MDDCP3ex), EC 3.4.16.4
   H2O + Two linked disacharide pentapeptide murein units (uncrosslinked, middle of chain) → D-Alanine + Two linked disacharide pentapeptide and tetrapeptide murein units (uncrosslinked, middle of chain)  (extracellular space)
   Genes: WP_055078682.1

33. Murein D,D-carboxypeptidase (murein5p4p) (periplasm) (MDDCP4ex), EC 3.4.16.4
   H2O + Two linked disacharide pentapeptide and tetrapeptide murein units (uncrosslinked, middle of chain) → D-Alanine + Two linked disacharide tetrapeptide murein units (uncrosslinked, middle of chain)  (extracellular space)
   Genes: WP_055078682.1

34. Murein D,D-carboxypeptidase (murein5p3p) (periplasm) (MDDCP5ex), EC 3.4.16.4
   H2O + Two linked disacharide pentapeptide and tripeptide murein units (uncrosslinked, middle of chain) → D-Alanine + Two linked disacharide tetrapeptide and tripeptide murein units (uncrosslinked, middle of chain)  (extracellular space)
   Genes: WP_055078682.1

35. Undecaprenyl-diphosphatase (UDCPDP)
   H2O + Undecaprenyl diphosphate → H+ + Phosphate + Undecaprenyl phosphate  (cytosol)
   Genes: WP_055078218.1

36. Undecaprenyl-diphosphatase (periplasm) (UDCPDPex)
   H2O + Undecaprenyl diphosphate → H+ + Phosphate + Undecaprenyl phosphate  (extracellular space)
   Genes: WP_055078218.1